Pathway: Biosynthesis of amino acids - Flavobacterium ammoniigenes
KEGG pathway fan01230
Organism: Flavobacterium ammoniigenes (Prokaryotes > Bacteria > Bacteroidota > Flavobacterium)
Genes are placed on KEGG's reference pathway by orthology. The organism may not use every step.
Class: Pathway map

[Valine/isoleucine biosynthesis, pyruvate => valine / 2-oxobutanoate => isoleucine (module M00019, complete in this genome)]
1. Pyruvate => (S)-2-Acetolactate. (S)-2-Acetolactate + CO2 <=> 2 Pyruvate (R00226, EC 2.2.1.6). Catalysed by acetolactate synthase I/II/III large subunit: ilvB (GENT5_16230); acetolactate synthase I/III small subunit: ilvH (GENT5_16220).
2. (S)-2-Acetolactate <=> 3-Hydroxy-3-methyl-2-oxobutanoic acid (R05071, EC 1.1.1.86). Catalysed by ketol-acid reductoisomerase: ilvC (GENT5_16210).
3. 3-Hydroxy-3-methyl-2-oxobutanoic acid => (R)-2,3-Dihydroxy-3-methylbutanoate. (R)-2,3-Dihydroxy-3-methylbutanoate + NADP+ <=> 3-Hydroxy-3-methyl-2-oxobutanoic acid + NADPH + H+ (R04440, EC 1.1.1.86). Catalysed by ketol-acid reductoisomerase: ilvC.
- Alternative to steps 2-3: (S)-2-Acetolactate => (R)-2,3-Dihydroxy-3-methylbutanoate. (R)-2,3-Dihydroxy-3-methylbutanoate + NADP+ <=> (S)-2-Acetolactate + NADPH + H+ (R04439, EC 1.1.1.86). Catalysed by ketol-acid reductoisomerase: ilvC.
4. (R)-2,3-Dihydroxy-3-methylbutanoate => 3-Methyl-2-oxobutanoic acid. (R)-2,3-Dihydroxy-3-methylbutanoate <=> 3-Methyl-2-oxobutanoic acid + H2O (R04441, EC 4.2.1.9). Catalysed by dihydroxy-acid dehydratase: ilvD (GENT5_16240).
5. 3-Methyl-2-oxobutanoic acid <=> L-Valine. L-Valine + 2-Oxoglutarate <=> 3-Methyl-2-oxobutanoic acid + L-Glutamate (R01214, EC 2.6.1.42). Catalysed by branched-chain amino acid aminotransferase: GENT5_11150, GENT5_13030.
6. New starting compound: 2-Oxobutanoate => (S)-2-Aceto-2-hydroxybutanoate. Pyruvate + 2-Oxobutanoate <=> (S)-2-Aceto-2-hydroxybutanoate + CO2 (R08648, EC 2.2.1.6). Catalysed by acetolactate synthase I/II/III large subunit: ilvB; acetolactate synthase I/III small subunit: ilvH.
7. (S)-2-Aceto-2-hydroxybutanoate <=> (R)-3-Hydroxy-3-methyl-2-oxopentanoate (R05069, EC 1.1.1.86). Catalysed by ketol-acid reductoisomerase: ilvC.
8. (R)-3-Hydroxy-3-methyl-2-oxopentanoate => (R)-2,3-Dihydroxy-3-methylpentanoate. (R)-2,3-Dihydroxy-3-methylpentanoate + NADP+ <=> (R)-3-Hydroxy-3-methyl-2-oxopentanoate + NADPH + H+ (R05068, EC 1.1.1.86). Catalysed by ketol-acid reductoisomerase: ilvC.
9. (R)-2,3-Dihydroxy-3-methylpentanoate => (S)-3-Methyl-2-oxopentanoic acid. (R)-2,3-Dihydroxy-3-methylpentanoate <=> (S)-3-Methyl-2-oxopentanoic acid + H2O (R05070, EC 4.2.1.9). Catalysed by dihydroxy-acid dehydratase: ilvD.
10. (S)-3-Methyl-2-oxopentanoic acid <=> L-Isoleucine. L-Isoleucine + 2-Oxoglutarate <=> (S)-3-Methyl-2-oxopentanoic acid + L-Glutamate (R02199, EC 2.6.1.42). Catalysed by branched-chain amino acid aminotransferase: GENT5_11150, GENT5_13030.

[Lysine biosynthesis, DAP aminotransferase pathway, aspartate => lysine (module M00527, complete in this genome)]
1. L-Aspartate => 4-Phospho-L-aspartate. ATP + L-Aspartate <=> ADP + 4-Phospho-L-aspartate (R00480, EC 2.7.2.4). Catalysed by aspartate kinase: lysC (GENT5_02910); bifunctional aspartokinase / homoserine dehydrogenase 1: thrA_1 (GENT5_08620), thrA_2 (GENT5_17520).
2. 4-Phospho-L-aspartate => L-Aspartate 4-semialdehyde. L-Aspartate 4-semialdehyde + Orthophosphate + NADP+ <=> 4-Phospho-L-aspartate + NADPH + H+ (R02291, EC 1.2.1.11). Catalysed by aspartate-semialdehyde dehydrogenase: asd (GENT5_07580).
3. L-Aspartate 4-semialdehyde => (2S,4S)-4-Hydroxy-2,3,4,5-tetrahydrodipicolinate. L-Aspartate 4-semialdehyde + Pyruvate <=> (2S,4S)-4-Hydroxy-2,3,4,5-tetrahydrodipicolinate + H2O (R10147, EC 4.3.3.7). Catalysed by 4-hydroxy-tetrahydrodipicolinate synthase: dapA (GENT5_14920).
4. (2S,4S)-4-Hydroxy-2,3,4,5-tetrahydrodipicolinate => 2,3,4,5-Tetrahydrodipicolinate. 2,3,4,5-Tetrahydrodipicolinate + NAD+ + H2O <=> (2S,4S)-4-Hydroxy-2,3,4,5-tetrahydrodipicolinate + NADH + H+ (R04198, EC 1.17.1.8). Catalysed by 4-hydroxy-tetrahydrodipicolinate reductase: dapB (GENT5_10970). Alternatively: 2,3,4,5-Tetrahydrodipicolinate + NADP+ + H2O <=> (2S,4S)-4-Hydroxy-2,3,4,5-tetrahydrodipicolinate + NADPH + H+ (R04199, EC 1.17.1.8). Catalysed by 4-hydroxy-tetrahydrodipicolinate reductase: dapB.
5. 2,3,4,5-Tetrahydrodipicolinate => LL-2,6-Diaminoheptanedioate. LL-2,6-Diaminoheptanedioate + 2-Oxoglutarate <=> 2,3,4,5-Tetrahydrodipicolinate + L-Glutamate + H2O (R07613, EC 2.6.1.83). Catalysed by LL-diaminopimelate aminotransferase: aspC3 (GENT5_08790).
6. LL-2,6-Diaminoheptanedioate <=> meso-2,6-Diaminoheptanedioate (R02735, EC 5.1.1.7). Catalysed by diaminopimelate epimerase: dapF (GENT5_00120).
7. meso-2,6-Diaminoheptanedioate => L-Lysine. meso-2,6-Diaminoheptanedioate <=> L-Lysine + CO2 (R00451, EC 4.1.1.20). Catalysed by diaminopimelate decarboxylase: GENT5_18590.

[Histidine biosynthesis, PRPP => histidine (module M00026, complete in this genome)]
1. 5-Phospho-alpha-D-ribose 1-diphosphate => 1-(5-Phospho-D-ribosyl)-ATP. 1-(5-Phospho-D-ribosyl)-ATP + Diphosphate <=> ATP + 5-Phospho-alpha-D-ribose 1-diphosphate (R01071, EC 2.4.2.17). Catalysed by ATP phosphoribosyltransferase: hisG (GENT5_16070).
2. 1-(5-Phospho-D-ribosyl)-ATP => Phosphoribosyl-AMP. 1-(5-Phospho-D-ribosyl)-ATP + H2O <=> Phosphoribosyl-AMP + Diphosphate (R04035, EC 3.6.1.31). Catalysed by phosphoribosyl-AMP cyclohydrolase / phosphoribosyl-ATP pyrophosphohydrolase: hisIE (GENT5_16000).
3. Phosphoribosyl-AMP => 5-(5-Phospho-D-ribosylaminoformimino)-1-(5-phosphoribosyl)-imidazole-4-carboxamide. Phosphoribosyl-AMP + H2O <=> 5-(5-Phospho-D-ribosylaminoformimino)-1-(5-phosphoribosyl)-imidazole-4-carboxamide (R04037, EC 3.5.4.19). Catalysed by phosphoribosyl-AMP cyclohydrolase / phosphoribosyl-ATP pyrophosphohydrolase: hisIE.
4. 5-(5-Phospho-D-ribosylaminoformimino)-1-(5-phosphoribosyl)-imidazole-4-carboxamide <=> N-(5'-Phospho-D-1'-ribulosylformimino)-5-amino-1-(5''-phospho-D-ribosyl)-4-imidazolecarboxamide (R04640, EC 5.3.1.16). Catalysed by phosphoribosylformimino-5-aminoimidazole carboxamide ribotide isomerase: hisA (GENT5_16020).
5. N-(5'-Phospho-D-1'-ribulosylformimino)-5-amino-1-(5''-phospho-D-ribosyl)-4-imidazolecarboxamide => D-erythro-1-(Imidazol-4-yl)glycerol 3-phosphate. N-(5'-Phospho-D-1'-ribulosylformimino)-5-amino-1-(5''-phospho-D-ribosyl)-4-imidazolecarboxamide + L-Glutamine <=> D-erythro-1-(Imidazol-4-yl)glycerol 3-phosphate + 1-(5'-Phosphoribosyl)-5-amino-4-imidazolecarboxamide + L-Glutamate (R04558, EC 4.3.2.10). Catalysed by imidazole glycerol-phosphate synthase subunit HisF: hisF (GENT5_16010); imidazole glycerol-phosphate synthase subunit HisH: hisH (GENT5_16030).
6. D-erythro-1-(Imidazol-4-yl)glycerol 3-phosphate => 3-(Imidazol-4-yl)-2-oxopropyl phosphate. D-erythro-1-(Imidazol-4-yl)glycerol 3-phosphate <=> 3-(Imidazol-4-yl)-2-oxopropyl phosphate + H2O (R03457, EC 4.2.1.19). Catalysed by imidazoleglycerol-phosphate dehydratase / histidinol-phosphatase: hisB (GENT5_16040).
7. 3-(Imidazol-4-yl)-2-oxopropyl phosphate => L-Histidinol phosphate. L-Histidinol phosphate + 2-Oxoglutarate <=> 3-(Imidazol-4-yl)-2-oxopropyl phosphate + L-Glutamate (R03243, EC 2.6.1.9). Catalysed by histidinol-phosphate aminotransferase: hisC (GENT5_16050).
8. L-Histidinol phosphate => L-Histidinol. L-Histidinol phosphate + H2O <=> L-Histidinol + Orthophosphate (R03013, EC 3.1.3.15). Catalysed by imidazoleglycerol-phosphate dehydratase / histidinol-phosphatase: hisB.
9. L-Histidinol => L-Histidinal. L-Histidinol + NAD+ <=> L-Histidinal + NADH + H+ (R03012, EC 1.1.1.23). Catalysed by histidinol dehydrogenase: hisD (GENT5_16060).
10. L-Histidinal => L-Histidine. L-Histidinal + H2O + NAD+ <=> L-Histidine + NADH + H+ (R01163, EC 1.1.1.23). Catalysed by histidinol dehydrogenase: hisD.

[Tryptophan biosynthesis, chorismate => tryptophan (module M00023, complete in this genome)]
1. Chorismate => Anthranilate. Chorismate + Ammonia <=> Anthranilate + Pyruvate + H2O (R00985, EC 4.1.3.27). Catalysed by anthranilate synthase component I: trpE (GENT5_18050); anthranilate synthase component II: pabA (GENT5_18060). Alternatively: Chorismate + L-Glutamine <=> Anthranilate + Pyruvate + L-Glutamate (R00986, EC 4.1.3.27). Catalysed by anthranilate synthase component I: trpE; anthranilate synthase component II: pabA.
2. Anthranilate => N-(5-Phospho-D-ribosyl)anthranilate. N-(5-Phospho-D-ribosyl)anthranilate + Diphosphate <=> Anthranilate + 5-Phospho-alpha-D-ribose 1-diphosphate (R01073, EC 2.4.2.18). Catalysed by anthranilate phosphoribosyltransferase: trpD (GENT5_18070).
3. N-(5-Phospho-D-ribosyl)anthranilate <=> 1-(2-Carboxyphenylamino)-1-deoxy-D-ribulose 5-phosphate (R03509, EC 5.3.1.24). Catalysed by phosphoribosylanthranilate isomerase: trpF (GENT5_18090).
4. 1-(2-Carboxyphenylamino)-1-deoxy-D-ribulose 5-phosphate => Indoleglycerol phosphate. 1-(2-Carboxyphenylamino)-1-deoxy-D-ribulose 5-phosphate <=> Indoleglycerol phosphate + CO2 + H2O (R03508, EC 4.1.1.48). Catalysed by indole-3-glycerol phosphate synthase: trpC (GENT5_18080).
5. Indoleglycerol phosphate => L-Tryptophan. L-Serine + Indoleglycerol phosphate <=> L-Tryptophan + D-Glyceraldehyde 3-phosphate + H2O (R02722, EC 4.2.1.20). Catalysed by tryptophan synthase alpha chain: trpA (GENT5_18110); tryptophan synthase beta chain: trpB (GENT5_18100).

[Glycolysis, core module involving three-carbon compounds (module M00002, complete in this genome)]
1. Glycerone phosphate <=> D-Glyceraldehyde 3-phosphate. D-Glyceraldehyde 3-phosphate <=> Glycerone phosphate (R01015, EC 5.3.1.1). Catalysed by triosephosphate isomerase (TIM): tpiA (GENT5_14730).
2. D-Glyceraldehyde 3-phosphate <=> 3-Phospho-D-glyceroyl phosphate. D-Glyceraldehyde 3-phosphate + Orthophosphate + NAD+ <=> 3-Phospho-D-glyceroyl phosphate + NADH + H+ (R01061, EC 1.2.1.12). Catalysed by glyceraldehyde 3-phosphate dehydrogenase (phosphorylating): gapA1 (GENT5_10800), gapA3 (GENT5_16890).
3. 3-Phospho-D-glyceroyl phosphate <=> 3-Phospho-D-glycerate. ATP + 3-Phospho-D-glycerate <=> ADP + 3-Phospho-D-glyceroyl phosphate (R01512, EC 2.7.2.3). Catalysed by phosphoglycerate kinase: pgk (GENT5_05160).
4. 3-Phospho-D-glycerate <=> 2-Phospho-D-glycerate. 2-Phospho-D-glycerate <=> 3-Phospho-D-glycerate (R01518, EC 5.4.2.12). Catalysed by 2,3-bisphosphoglycerate-independent phosphoglycerate mutase: gpmI (GENT5_01710).
5. 2-Phospho-D-glycerate <=> Phosphoenolpyruvate. 2-Phospho-D-glycerate <=> Phosphoenolpyruvate + H2O (R00658, EC 4.2.1.11). Catalysed by enolase 1/2/3: eno (GENT5_09960).
6. Phosphoenolpyruvate => Pyruvate. ATP + Pyruvate <=> ADP + Phosphoenolpyruvate (R00200, EC 2.7.1.40). Catalysed by pyruvate kinase: pykA (GENT5_04390).

[Threonine biosynthesis, aspartate => homoserine => threonine (module M00018, complete in this genome)]
1. L-Aspartate => 4-Phospho-L-aspartate. Reaction R00480 (lysC, thrA_1, thrA_2), as in step 1 of module M00527.
2. 4-Phospho-L-aspartate => L-Aspartate 4-semialdehyde. Reaction R02291 (asd), as in step 2 of module M00527.
3. L-Aspartate 4-semialdehyde => L-Homoserine. L-Homoserine + NAD+ <=> L-Aspartate 4-semialdehyde + NADH + H+ (R01773, EC 1.1.1.3). Catalysed by bifunctional aspartokinase / homoserine dehydrogenase 1: thrA_1, thrA_2. Alternatively: L-Homoserine + NADP+ <=> L-Aspartate 4-semialdehyde + NADPH + H+ (R01775, EC 1.1.1.3). Catalysed by bifunctional aspartokinase / homoserine dehydrogenase 1: thrA_1, thrA_2.
4. L-Homoserine => O-Phospho-L-homoserine. ATP + L-Homoserine <=> ADP + O-Phospho-L-homoserine (R01771, EC 2.7.1.39). Catalysed by homoserine kinase: thrB (GENT5_17530).
5. O-Phospho-L-homoserine => L-Threonine. O-Phospho-L-homoserine + H2O <=> L-Threonine + Orthophosphate (R01466, EC 4.2.3.1). Catalysed by threonine synthase: GENT5_17540.

[Pentose phosphate pathway, non-oxidative phase, fructose-6P => ribose-5P (module M00007, complete in this genome)]
1. D-Fructose 6-phosphate + D-Glyceraldehyde 3-phosphate <=> D-Erythrose 4-phosphate + D-Xylulose 5-phosphate (R01067, EC 2.2.1.1). Catalysed by transketolase: tktC (GENT5_11910), tktA (GENT5_11920).
2. D-Erythrose 4-phosphate + D-Fructose 6-phosphate <=> Sedoheptulose 7-phosphate + D-Glyceraldehyde 3-phosphate. Sedoheptulose 7-phosphate + D-Glyceraldehyde 3-phosphate <=> D-Erythrose 4-phosphate + D-Fructose 6-phosphate (R08575, EC 2.2.1.2). Catalysed by transaldolase: tal (GENT5_16680).
3. Sedoheptulose 7-phosphate + D-Glyceraldehyde 3-phosphate <=> D-Ribose 5-phosphate + D-Xylulose 5-phosphate (R01641, EC 2.2.1.1). Catalysed by transketolase: tktC, tktA.
4. D-Xylulose 5-phosphate <=> D-Ribulose 5-phosphate. D-Ribulose 5-phosphate <=> D-Xylulose 5-phosphate (R01529, EC 5.1.3.1). Catalysed by ribulose-phosphate 3-epimerase: rpe (GENT5_01030).
5. D-Ribulose 5-phosphate <=> D-Ribose 5-phosphate. D-Ribose 5-phosphate <=> D-Ribulose 5-phosphate (R01056, EC 5.3.1.6). Catalysed by ribose 5-phosphate isomerase B: rpiB (GENT5_05600).

[Isoleucine biosynthesis, pyruvate => 2-oxobutanoate (module M00535, complete in this genome)]
1. Pyruvate => (R)-2-Methylmalate. Acetyl-CoA + Pyruvate + H2O <=> (R)-2-Methylmalate + CoA (R07399, EC 2.3.3.21). Catalysed by (R)-citramalate synthase: GENT5_07750.
2. (R)-2-Methylmalate => 2-Methylmaleate. (R)-2-Methylmalate <=> 2-Methylmaleate + H2O (R03896, EC 4.2.1.35). Catalysed by 3-isopropylmalate/(R)-2-methylmalate dehydratase large subunit: leuC (GENT5_07770); 3-isopropylmalate/(R)-2-methylmalate dehydratase small subunit: GENT5_07760.
3. 2-Methylmaleate => D-erythro-3-Methylmalate. 2-Methylmaleate + H2O <=> D-erythro-3-Methylmalate (R03898, EC 4.2.1.35). Catalysed by 3-isopropylmalate/(R)-2-methylmalate dehydratase large subunit: leuC; 3-isopropylmalate/(R)-2-methylmalate dehydratase small subunit: GENT5_07760.
4. D-erythro-3-Methylmalate => 2-Oxobutanoate. 2-Oxobutanoate + CO2 + NADH + H+ <=> D-erythro-3-Methylmalate + NAD+ (R00994, EC 1.1.1.85). Catalysed by 3-isopropylmalate dehydrogenase: leuB_1 (GENT5_07740), leuB_2 (GENT5_16250).

[Serine biosynthesis, glycerate-3P => serine (module M00020, complete in this genome)]
1. 3-Phospho-D-glycerate <=> 3-Phosphonooxypyruvate. 3-Phospho-D-glycerate + NAD+ <=> 3-Phosphonooxypyruvate + NADH + H+ (R01513, EC 1.1.1.95). Catalysed by D-3-phosphoglycerate dehydrogenase / 2-oxoglutarate reductase: GENT5_04590, serA (GENT5_19000).
2. 3-Phosphonooxypyruvate <=> O-Phospho-L-serine. O-Phospho-L-serine + 2-Oxoglutarate <=> 3-Phosphonooxypyruvate + L-Glutamate (R04173, EC 2.6.1.52). Catalysed by phosphoserine aminotransferase: serC (GENT5_18990).
3. O-Phospho-L-serine => L-Serine. O-Phospho-L-serine + H2O <=> L-Serine + Orthophosphate (R00582, EC 3.1.3.3). Catalysed by phosphoserine phosphatase: GENT5_02040.

[Citrate cycle, first carbon oxidation, oxaloacetate => 2-oxoglutarate (module M00010, complete in this genome)]
1. Oxaloacetate + Acetyl-CoA => Citrate. Citrate + CoA <=> Acetyl-CoA + H2O + Oxaloacetate (R00351, EC 2.3.3.1). Catalysed by citrate synthase: gltA (GENT5_09970).
2. Citrate => Isocitrate. Citrate <=> cis-Aconitate + H2O (R01325, EC 4.2.1.3). Catalysed by aconitate hydratase 2 / 2-methylisocitrate dehydratase: acnB (GENT5_00180). Then: Isocitrate <=> cis-Aconitate + H2O (R01900, EC 4.2.1.3). Catalysed by aconitate hydratase 2 / 2-methylisocitrate dehydratase: acnB. Alternatively: Citrate <=> Isocitrate (R01324, EC 4.2.1.3). Catalysed by aconitate hydratase 2 / 2-methylisocitrate dehydratase: acnB.
3. Isocitrate => 2-Oxoglutarate. Isocitrate + NADP+ <=> Oxalosuccinate + NADPH + H+ (R01899, EC 1.1.1.42). Catalysed by isocitrate dehydrogenase: GENT5_18460. Then: Oxalosuccinate <=> 2-Oxoglutarate + CO2 (R00268, EC 1.1.1.42). Catalysed by isocitrate dehydrogenase: GENT5_18460. Alternatively: Isocitrate + NADP+ <=> 2-Oxoglutarate + CO2 + NADPH + H+ (R00267, EC 1.1.1.42). Catalysed by isocitrate dehydrogenase: GENT5_18460.

[Proline biosynthesis, glutamate => proline (module M00015, complete in this genome)]
1. L-Glutamate => L-Glutamyl 5-phosphate. ATP + L-Glutamate <=> ADP + L-Glutamyl 5-phosphate (R00239, EC 2.7.2.11). Catalysed by glutamate 5-kinase: GENT5_15070.
2. L-Glutamyl 5-phosphate => L-Glutamate 5-semialdehyde. L-Glutamate 5-semialdehyde + Orthophosphate + NADP+ <=> L-Glutamyl 5-phosphate + NADPH + H+ (R03313, EC 1.2.1.41). Catalysed by glutamate-5-semialdehyde dehydrogenase: proA (GENT5_15080).
3. L-Glutamate 5-semialdehyde => (S)-1-Pyrroline-5-carboxylate. L-Glutamate 5-semialdehyde <=> (S)-1-Pyrroline-5-carboxylate + H2O (R03314). Non-enzymatic.
4. (S)-1-Pyrroline-5-carboxylate => L-Proline. L-Proline + NADP+ <=> (S)-1-Pyrroline-5-carboxylate + NADPH + H+ (R01251, EC 1.5.1.2). Catalysed by pyrroline-5-carboxylate reductase: proC (GENT5_04610).

[Cysteine biosynthesis, serine => cysteine (module M00021, complete in this genome)]
1. L-Serine => O-Acetyl-L-serine. L-Serine + Acetyl-CoA <=> O-Acetyl-L-serine + CoA (R00586, EC 2.3.1.30). Catalysed by serine O-acetyltransferase: GENT5_11980.
2. O-Acetyl-L-serine + Hydrogen sulfide => L-Cysteine. O-Acetyl-L-serine + Hydrogen sulfide <=> L-Cysteine + Acetate (R00897, EC 2.5.1.47). Catalysed by cysteine synthase: cysK (GENT5_18350).

[Lysine biosynthesis, succinyl-DAP pathway, aspartate => lysine (module M00016, partly present)]
1. L-Aspartate => 4-Phospho-L-aspartate. Reaction R00480 (lysC, thrA_1, thrA_2), as in step 1 of module M00527.
2. 4-Phospho-L-aspartate => L-Aspartate 4-semialdehyde. Reaction R02291 (asd), as in step 2 of module M00527.
3. L-Aspartate 4-semialdehyde => (2S,4S)-4-Hydroxy-2,3,4,5-tetrahydrodipicolinate. Reaction R10147 (dapA), as in step 3 of module M00527.
4. (2S,4S)-4-Hydroxy-2,3,4,5-tetrahydrodipicolinate => 2,3,4,5-Tetrahydrodipicolinate. Reaction R04198 (dapB), as in step 4 of module M00527. Alternatively: Reaction R04199 (dapB), as in step 4 of module M00527.
5. 2,3,4,5-Tetrahydrodipicolinate => N-Succinyl-2-L-amino-6-oxoheptanedioate. Succinyl-CoA + 2,3,4,5-Tetrahydrodipicolinate + H2O <=> CoA + N-Succinyl-2-L-amino-6-oxoheptanedioate (R04365, EC 2.3.1.117). Catalysed by 2,3,4,5-tetrahydropyridine-2,6-dicarboxylate N-succinyltransferase: dapD (GENT5_12580).
6. N-Succinyl-2-L-amino-6-oxoheptanedioate => N-Succinyl-LL-2,6-diaminoheptanedioate. N-Succinyl-LL-2,6-diaminoheptanedioate + 2-Oxoglutarate <=> N-Succinyl-2-L-amino-6-oxoheptanedioate + L-Glutamate (R04475, EC 2.6.1.17). Catalysed by acetylornithine/N-succinyldiaminopimelate aminotransferase: argD (GENT5_12800), GENT5_15090.
7. N-Succinyl-LL-2,6-diaminoheptanedioate => LL-2,6-Diaminoheptanedioate. Reaction R02734. No gene is listed for this step.
8. LL-2,6-Diaminoheptanedioate => meso-2,6-Diaminoheptanedioate. Reaction R02735 (dapF), as in step 6 of module M00527.
9. meso-2,6-Diaminoheptanedioate => L-Lysine. Reaction R00451 (GENT5_18590), as in step 7 of module M00527.

[Arginine biosynthesis, glutamate => acetylcitrulline => arginine (module M00845, partly present)]
1. L-Glutamate => N-Acetyl-L-glutamate. Reaction R00259. No gene is listed for this step.
2. N-Acetyl-L-glutamate => N-Acetyl-L-glutamate 5-phosphate. ATP + N-Acetyl-L-glutamate <=> ADP + N-Acetyl-L-glutamate 5-phosphate (R02649, EC 2.7.2.8). Catalysed by acetylglutamate kinase: argB (GENT5_15050).
3. N-Acetyl-L-glutamate 5-phosphate => N-Acetyl-L-glutamate 5-semialdehyde. N-Acetyl-L-glutamate 5-semialdehyde + Orthophosphate + NADP+ <=> N-Acetyl-L-glutamate 5-phosphate + NADPH + H+ (R03443, EC 1.2.1.38). Catalysed by N-acetyl-gamma-glutamyl-phosphate reductase: argC (GENT5_15100).
4. N-Acetyl-L-glutamate 5-semialdehyde => N-Acetylornithine. N-Acetylornithine + 2-Oxoglutarate <=> N-Acetyl-L-glutamate 5-semialdehyde + L-Glutamate (R02283, EC 2.6.1.11). Catalysed by acetylornithine/N-succinyldiaminopimelate aminotransferase: argD, GENT5_15090.
5. N-Acetylornithine + Carbamoyl phosphate => N-Acetyl-L-citrulline. Reaction R07245. No gene is listed for this step.
6. N-Acetyl-L-citrulline => L-Citrulline. N-Acetyl-L-citrulline + H2O <=> Acetate + L-Citrulline (R09107, EC 3.5.1.16). Catalysed by acetylornithine deacetylase: GENT5_15040.
7. L-Citrulline + L-Aspartate => N-(L-Arginino)succinate. ATP + L-Citrulline + L-Aspartate <=> AMP + Diphosphate + N-(L-Arginino)succinate (R01954, EC 6.3.4.5). Catalysed by argininosuccinate synthase: GENT5_15110.
8. N-(L-Arginino)succinate => L-Arginine + Fumarate. N-(L-Arginino)succinate <=> Fumarate + L-Arginine (R01086, EC 4.3.2.1). Catalysed by argininosuccinate lyase: argH (GENT5_15030).

[Shikimate pathway, phosphoenolpyruvate + erythrose-4P => chorismate (module M00022, partly present)]
1. Phosphoenolpyruvate + D-Erythrose 4-phosphate => 2-Dehydro-3-deoxy-D-arabino-heptonate 7-phosphate. Reaction R01826. No gene is listed for this step.
2. 2-Dehydro-3-deoxy-D-arabino-heptonate 7-phosphate => 3-Dehydroquinate. 2-Dehydro-3-deoxy-D-arabino-heptonate 7-phosphate <=> 3-Dehydroquinate + Orthophosphate (R03083, EC 4.2.3.4). Catalysed by 3-dehydroquinate synthase: aroB (GENT5_16400).
3. 3-Dehydroquinate => 3-Dehydroshikimate. 3-Dehydroquinate <=> 3-Dehydroshikimate + H2O (R03084, EC 4.2.1.10). Catalysed by 3-dehydroquinate dehydratase II: aroQ (GENT5_11250).
4. 3-Dehydroshikimate => Shikimate. Reaction R02413. No gene is listed for this step.
5. Shikimate => Shikimate 3-phosphate. ATP + Shikimate <=> ADP + Shikimate 3-phosphate (R02412, EC 2.7.1.71). Catalysed by shikimate kinase: aroK (GENT5_11870).
6. Shikimate 3-phosphate => 5-O-(1-Carboxyvinyl)-3-phosphoshikimate. Phosphoenolpyruvate + Shikimate 3-phosphate <=> Orthophosphate + 5-O-(1-Carboxyvinyl)-3-phosphoshikimate (R03460, EC 2.5.1.19). Catalysed by 3-phosphoshikimate 1-carboxyvinyltransferase: aroA (GENT5_08850).
7. 5-O-(1-Carboxyvinyl)-3-phosphoshikimate => Chorismate. 5-O-(1-Carboxyvinyl)-3-phosphoshikimate <=> Chorismate + Orthophosphate (R01714, EC 4.2.3.5). Catalysed by chorismate synthase: aroC (GENT5_16770).

[Phenylalanine biosynthesis, chorismate => phenylpyruvate => phenylalanine (module M00024, partly present)]
1. Chorismate <=> Prephenate (R01715, EC 5.4.99.5). Catalysed by chorismate mutase: GENT5_08810.
2. Prephenate => Phenylpyruvate. Prephenate <=> Phenylpyruvate + H2O + CO2 (R01373, EC 4.2.1.51). Catalysed by prephenate dehydratase: pheA (GENT5_08780).
3. Phenylpyruvate => L-Phenylalanine. L-Phenylalanine + 2-Oxoglutarate <=> Phenylpyruvate + L-Glutamate (R00694, EC 2.6.1.1, 2.6.1.9). Catalysed by aspartate aminotransferase: aspC1 (GENT5_01830), aspC2 (GENT5_19690); histidinol-phosphate aminotransferase: hisC.

[Tyrosine biosynthesis, chorismate => HPP => tyrosine (module M00025, partly present)]
1. Chorismate => Prephenate. Reaction R01715 (GENT5_08810), as in step 1 of module M00024.
2. Prephenate => 3-(4-Hydroxyphenyl)pyruvate. Prephenate + NAD+ <=> 3-(4-Hydroxyphenyl)pyruvate + CO2 + NADH + H+ (R01728, EC 1.3.1.12). Catalysed by prephenate dehydrogenase: tyrA (GENT5_08800).
3. 3-(4-Hydroxyphenyl)pyruvate => L-Tyrosine. L-Tyrosine + 2-Oxoglutarate <=> 3-(4-Hydroxyphenyl)pyruvate + L-Glutamate (R00734, EC 2.6.1.1, 2.6.1.9). Catalysed by aspartate aminotransferase: aspC1, aspC2; histidinol-phosphate aminotransferase: hisC.

[Formaldehyde assimilation, ribulose monophosphate pathway (module M00345, partly present)]
1. D-Ribulose 5-phosphate + Formaldehyde <=> D-arabino-Hex-3-ulose 6-phosphate. Reaction R05338. No gene is listed for this step.
2. D-arabino-Hex-3-ulose 6-phosphate <=> D-Fructose 6-phosphate. Reaction R05339. No gene is listed for this step.
3. D-Fructose 6-phosphate <=> D-Fructose 1,6-bisphosphate. ATP + D-Fructose 6-phosphate <=> ADP + D-Fructose 1,6-bisphosphate (R00756, EC 2.7.1.11). Catalysed by 6-phosphofructokinase 1: pfkA (GENT5_16900).
4. D-Fructose 1,6-bisphosphate <=> D-Glyceraldehyde 3-phosphate. D-Fructose 1,6-bisphosphate <=> Glycerone phosphate + D-Glyceraldehyde 3-phosphate (R01068, EC 4.1.2.13). Catalysed by fructose-bisphosphate aldolase, class II: fbaA (GENT5_08400).

[Further reactions]
- L-Homocysteine => L-Methionine. 5-Methyltetrahydrofolate + L-Homocysteine <=> Tetrahydrofolate + L-Methionine (R00946, EC 2.1.1.13). Catalysed by 5-methyltetrahydrofolate--homocysteine methyltransferase: GENT5_08750.
- L-Threonine => 2-Oxobutanoate. L-Threonine <=> 2-Oxobutanoate + Ammonia (R00996, EC 4.3.1.19). Catalysed by threonine dehydratase: ilvA (GENT5_00560).
- L-Methionine => S-Adenosyl-L-methionine. Orthophosphate + Diphosphate + S-Adenosyl-L-methionine <=> ATP + L-Methionine + H2O (R00177, EC 2.5.1.6). Catalysed by S-adenosylmethionine synthetase: metK (GENT5_08600).
- N-Acetylornithine => L-Ornithine. N-Acetylornithine + H2O <=> Acetate + L-Ornithine (R00669, EC 3.5.1.16). Catalysed by acetylornithine deacetylase: GENT5_15040.
- L-Arogenate => L-Phenylalanine. L-Arogenate <=> L-Phenylalanine + H2O + CO2 (R00691, EC 4.2.1.51). Catalysed by prephenate dehydratase: pheA.
- L-Serine + L-Homocysteine => L-Cystathionine. L-Serine + L-Homocysteine <=> L-Cystathionine + H2O (R01290, EC 4.2.1.22). Catalysed by cystathionine beta-synthase: GENT5_13800.
- D-Ribose 5-phosphate => 5-Phospho-alpha-D-ribose 1-diphosphate. ATP + D-Ribose 5-phosphate <=> AMP + 5-Phospho-alpha-D-ribose 1-diphosphate (R01049, EC 2.7.6.1). Catalysed by ribose-phosphate pyrophosphokinase: prsA (GENT5_07000).
- 3-Methyl-2-oxobutanoic acid => alpha-Isopropylmalate. alpha-Isopropylmalate + CoA <=> Acetyl-CoA + 3-Methyl-2-oxobutanoic acid + H2O (R01213, EC 2.3.3.13). Catalysed by 2-isopropylmalate synthase: leuA (GENT5_16260).
- alpha-Isopropylmalate => (2R,3S)-3-Isopropylmalate. (2R,3S)-3-Isopropylmalate <=> alpha-Isopropylmalate (R10170, EC 4.2.1.33). Catalysed by 3-isopropylmalate/(R)-2-methylmalate dehydratase large subunit: leuC; 3-isopropylmalate/(R)-2-methylmalate dehydratase small subunit: GENT5_07760.
- (2R,3S)-3-Isopropylmalate => 4-Methyl-2-oxopentanoate. (2R,3S)-3-Isopropylmalate + NAD+ <=> 4-Methyl-2-oxopentanoate + CO2 + NADH + H+ (R10052, EC 1.1.1.85). Catalysed by 3-isopropylmalate dehydrogenase: leuB_1, leuB_2.
- L-Aspartate <=> Oxaloacetate. L-Aspartate + 2-Oxoglutarate <=> Oxaloacetate + L-Glutamate (R00355, EC 2.6.1.1). Catalysed by aspartate aminotransferase: aspC1, aspC2.
- L-Aspartate => L-Asparagine. ATP + L-Aspartate + L-Glutamine + H2O <=> AMP + Diphosphate + L-Asparagine + L-Glutamate (R00578, EC 6.3.5.4). Catalysed by asparagine synthase (glutamine-hydrolysing): GENT5_19770.
- L-Glutamate => L-Glutamine. ATP + L-Glutamate + Ammonia <=> ADP + Orthophosphate + L-Glutamine (R00253, EC 6.3.1.2). Catalysed by glutamine synthetase: glnA (GENT5_19570), glnII (GENT5_19580).
- L-Glutamine => L-Glutamate. 2 L-Glutamate + NADP+ <=> L-Glutamine + 2-Oxoglutarate + NADPH + H+ (R00114, EC 1.4.1.13). Catalysed by glutamate synthase (NADPH) large chain: GENT5_18570; glutamate synthase (NADPH) small chain: gltD (GENT5_18580).
- L-Threonine <=> Glycine. L-Threonine <=> Glycine + Acetaldehyde (R00751, EC 4.1.2.48). Catalysed by threonine aldolase: ltaE (GENT5_13760).
- Glycine <=> L-Serine. 5,10-Methylenetetrahydrofolate + Glycine + H2O <=> Tetrahydrofolate + L-Serine (R00945, EC 2.1.2.1). Catalysed by glycine hydroxymethyltransferase: glyA (GENT5_15130).
- L-Serine => Pyruvate. L-Serine <=> Pyruvate + Ammonia (R00220, EC 4.3.1.19). Catalysed by threonine dehydratase: ilvA.
- (S)-1-Pyrroline-5-carboxylate => L-Proline. L-Proline + NAD+ <=> (S)-1-Pyrroline-5-carboxylate + NADH + H+ (R01248, EC 1.5.1.2). Catalysed by pyrroline-5-carboxylate reductase: proC.
- O-Phospho-L-serine => L-Cysteine. O-Phospho-L-serine + Hydrogen sulfide <=> L-Cysteine + Orthophosphate (R07274, EC 2.5.1.47). Catalysed by cysteine synthase: cysK.
- O-Acetyl-L-serine => S-Sulfo-L-cysteine. O-Acetyl-L-serine + Thiosulfate <=> S-Sulfo-L-cysteine + Acetate (R03132, EC 2.5.1.144). Catalysed by S-sulfo-L-cysteine synthase (O-acetyl-L-serine-dependent): GENT5_11970.
- L-Histidinol => L-Histidine. L-Histidinol + 2 NAD+ + H2O <=> L-Histidine + 2 NADH + 2 H+ (R01158, EC 1.1.1.23). Catalysed by histidinol dehydrogenase: hisD.
- L-Leucine <=> 4-Methyl-2-oxopentanoate. L-Leucine + 2-Oxoglutarate <=> 4-Methyl-2-oxopentanoate + L-Glutamate (R01090, EC 2.6.1.42). Catalysed by branched-chain amino acid aminotransferase: GENT5_11150, GENT5_13030.

[Modules complete in this genome]
- Lysine biosynthesis, DAP aminotransferase pathway, aspartate => lysine (M00527)
- Valine/isoleucine biosynthesis, pyruvate => valine / 2-oxobutanoate => isoleucine (M00019)
- Serine biosynthesis, glycerate-3P => serine (M00020)
- Cysteine biosynthesis, serine => cysteine (M00021)
- Tryptophan biosynthesis, chorismate => tryptophan (M00023)
- Histidine biosynthesis, PRPP => histidine (M00026)
- Citrate cycle, first carbon oxidation, oxaloacetate => 2-oxoglutarate (M00010)
- Glycolysis, core module involving three-carbon compounds (M00002)
- PRPP biosynthesis, ribose-5P => PRPP (M00005)
- Pentose phosphate pathway, non-oxidative phase, fructose-6P => ribose-5P (M00007)
- Proline biosynthesis, glutamate => proline (M00015)
- Threonine biosynthesis, aspartate => homoserine => threonine (M00018)
- Isoleucine biosynthesis, pyruvate => 2-oxobutanoate (M00535)
- Isoleucine biosynthesis, threonine => 2-oxobutanoate => isoleucine (M00570)
- Leucine biosynthesis, 2-oxoisovalerate => 2-oxoisocaproate (M00432)
